Pathway: Biosynthesis of cofactors - Euhalothece natronophila (part 1 of 2)
KEGG pathway enn01240
Organism: Euhalothece natronophila (Prokaryotes > Bacteria > Cyanobacteriota > Euhalothece)
Derived from the reference map by orthology, which does not show that the pathway is active here.
Only part of this genome's gene assignments is listed here.
Class: Pathway map

Heme biosynthesis, plants and bacteria, glutamate => heme (module M00121, complete in this genome):
(1) L-Glutamate => L-Glutamyl-tRNA(Glu). tRNA(Glu) + L-Glutamate + ATP <=> L-Glutamyl-tRNA(Glu) + Diphosphate + AMP (R05578, EC 6.1.1.17). Catalysed by glutamyl-tRNA synthetase: FRE64_16240.
(2) L-Glutamyl-tRNA(Glu) => (S)-4-Amino-5-oxopentanoate. L-Glutamyl-tRNA(Glu) + NADPH + H+ <=> (S)-4-Amino-5-oxopentanoate + tRNA(Glu) + NADP+ (R04109, EC 1.2.1.70). Catalysed by glutamyl-tRNA reductase: FRE64_07465.
(3) (S)-4-Amino-5-oxopentanoate => 5-Aminolevulinate. 5-Aminolevulinate <=> (S)-4-Amino-5-oxopentanoate (R02272, EC 5.4.3.8). Catalysed by glutamate-1-semialdehyde 2,1-aminomutase: hemL (FRE64_04970).
(4) 5-Aminolevulinate => Porphobilinogen. 2 5-Aminolevulinate <=> Porphobilinogen + 2 H2O (R00036, EC 4.2.1.24). Catalysed by porphobilinogen synthase: hemB (FRE64_04000).
(5) Porphobilinogen => Hydroxymethylbilane. 4 Porphobilinogen + H2O <=> Hydroxymethylbilane + 4 Ammonia (R00084, EC 2.5.1.61). Catalysed by hydroxymethylbilane synthase: hemC (FRE64_14735).
(6) Hydroxymethylbilane => Uroporphyrinogen III. Hydroxymethylbilane <=> Uroporphyrinogen III + H2O (R03165, EC 4.2.1.75). Catalysed by uroporphyrinogen-III synthase: FRE64_12460.
(7) Uroporphyrinogen III => Coproporphyrinogen III. Uroporphyrinogen III <=> Coproporphyrinogen III + 4 CO2 (R03197, EC 4.1.1.37). Catalysed by uroporphyrinogen decarboxylase: FRE64_10560.
(8) Coproporphyrinogen III => Protoporphyrinogen IX. Coproporphyrinogen III + Oxygen <=> Protoporphyrinogen IX + 2 CO2 + 2 H2O (R03220, EC 1.3.3.3). Catalysed by coproporphyrinogen III oxidase: hemF (FRE64_10305). Alternatively: Coproporphyrinogen III + 2 S-Adenosyl-L-methionine <=> Protoporphyrinogen IX + 2 CO2 + 2 L-Methionine + 2 5'-Deoxyadenosine (R06895, EC 1.3.98.3). Catalysed by oxygen-independent coproporphyrinogen III oxidase: hemN (FRE64_04895).
(9) Protoporphyrinogen IX => Protoporphyrin. Protoporphyrinogen IX + 3 Oxygen <=> Protoporphyrin + 3 Hydrogen peroxide (R03222, EC 1.3.3.4). Catalysed by protoporphyrinogen/coproporphyrinogen III oxidase: hemG (FRE64_07075).
(10) Protoporphyrin => Heme. Protoporphyrin + Fe2+ <=> Heme + 2 H+ (R00310, EC 4.98.1.1). Catalysed by protoporphyrin/coproporphyrin ferrochelatase: FRE64_07175, FRE64_13980.

Tocopherol/tocotorienol biosynthesis, homogentisate + phytyl/geranylgeranyl-PP => tocopherol/tocotorienol (module M00112, complete in this genome):
(1) Phytyl diphosphate + Homogentisate => 2-Methyl-6-phytylquinol. Phytyl diphosphate + Homogentisate <=> 2-Methyl-6-phytylquinol + Diphosphate + CO2 (R07500, EC 2.5.1.115). Catalysed by homogentisate phytyltransferase / homogentisate geranylgeranyltransferase: FRE64_10075.
(2) 2-Methyl-6-phytylquinol => 2,3-Dimethyl-5-phytylquinol. 2-Methyl-6-phytylquinol + S-Adenosyl-L-methionine <=> 2,3-Dimethyl-5-phytylquinol + S-Adenosyl-L-homocysteine (R07501, EC 2.1.1.295). Catalysed by MPBQ/MSBQ methyltransferase: FRE64_14920.
(3) 2,3-Dimethyl-5-phytylquinol <=> gamma-Tocopherol (R07502, EC 5.5.1.24). Catalysed by tocopherol cyclase: FRE64_00920.
(4) gamma-Tocopherol => alpha-Tocopherol. S-Adenosyl-L-methionine + gamma-Tocopherol <=> S-Adenosyl-L-homocysteine + alpha-Tocopherol (R07236, EC 2.1.1.95). Catalysed by tocopherol O-methyltransferase: FRE64_10070.
(5) From the product of step 1: 2-Methyl-6-phytylquinol <=> delta-Tocopherol (R07503, EC 5.5.1.24). Catalysed by tocopherol cyclase: FRE64_00920.
(6) delta-Tocopherol => beta-Tocopherol. delta-Tocopherol + S-Adenosyl-L-methionine <=> beta-Tocopherol + S-Adenosyl-L-homocysteine (R07504, EC 2.1.1.95). Catalysed by tocopherol O-methyltransferase: FRE64_10070.
(7) From the substrate of step 1: Geranylgeranyl diphosphate + Homogentisate => 6-Geranylgeranyl-2-methylbenzene-1,4-diol. Geranylgeranyl diphosphate + Homogentisate <=> Diphosphate + 6-Geranylgeranyl-2-methylbenzene-1,4-diol + CO2 (R10708, EC 2.5.1.116). Catalysed by homogentisate phytyltransferase / homogentisate geranylgeranyltransferase: FRE64_10075.
(8) 6-Geranylgeranyl-2-methylbenzene-1,4-diol => 6-Geranylgeranyl-2,3-dimethylbenzene-1,4-diol. S-Adenosyl-L-methionine + 6-Geranylgeranyl-2-methylbenzene-1,4-diol <=> S-Adenosyl-L-homocysteine + 6-Geranylgeranyl-2,3-dimethylbenzene-1,4-diol (R10710, EC 2.1.1.295). Catalysed by MPBQ/MSBQ methyltransferase: FRE64_14920.
(9) 6-Geranylgeranyl-2,3-dimethylbenzene-1,4-diol => gamma-Tocotrienol. gamma-Tocotrienol <=> 6-Geranylgeranyl-2,3-dimethylbenzene-1,4-diol (R10624, EC 5.5.1.24). Catalysed by tocopherol cyclase: FRE64_00920.
(10) gamma-Tocotrienol => alpha-Tocotrienol. S-Adenosyl-L-methionine + gamma-Tocotrienol <=> S-Adenosyl-L-homocysteine + alpha-Tocotrienol (R10491, EC 2.1.1.95). Catalysed by tocopherol O-methyltransferase: FRE64_10070.
(11) From the product of step 7: 6-Geranylgeranyl-2-methylbenzene-1,4-diol => delta-Tocotrienol. delta-Tocotrienol <=> 6-Geranylgeranyl-2-methylbenzene-1,4-diol (R10623, EC 5.5.1.24). Catalysed by tocopherol cyclase: FRE64_00920.
(12) delta-Tocotrienol => beta-Tocotrienol. S-Adenosyl-L-methionine + delta-Tocotrienol <=> S-Adenosyl-L-homocysteine + beta-Tocotrienol (R10492, EC 2.1.1.95). Catalysed by tocopherol O-methyltransferase: FRE64_10070.

Pyrimidine ribonucleotide biosynthesis, UMP => UDP/UTP,CDP/CTP (module M00052, complete in this genome):
(1) UMP <=> UDP. ATP + UMP <=> ADP + UDP (R00158, EC 2.7.4.22). Catalysed by uridylate kinase: FRE64_03885.
(2) UDP <=> UTP. ATP + UDP <=> ADP + UTP (R00156, EC 2.7.4.6). Catalysed by nucleoside-diphosphate kinase: FRE64_16365.
(3) UTP => CTP. ATP + UTP + Ammonia <=> ADP + Orthophosphate + CTP (R00571, EC 6.3.4.2). Catalysed by CTP synthase: FRE64_05595. Alternatively: ATP + UTP + L-Glutamine + H2O <=> ADP + Orthophosphate + CTP + L-Glutamate (R00573, EC 6.3.4.2). Catalysed by CTP synthase: FRE64_05595.
(4) CTP <=> CDP. ATP + CDP <=> ADP + CTP (R00570, EC 2.7.4.6). Catalysed by nucleoside-diphosphate kinase: FRE64_16365.

NAD biosynthesis, aspartate => quinolinate => NAD (module M00115, complete in this genome):
(1) L-Aspartate => Iminoaspartate. L-Aspartate + Oxygen <=> Iminoaspartate + Hydrogen peroxide (R00481, EC 1.4.3.16). Catalysed by L-aspartate oxidase: nadB (FRE64_09155).
(2) Iminoaspartate => Quinolinate. Quinolinate + 2 H2O + Orthophosphate <=> Iminoaspartate + Glycerone phosphate (R04292, EC 2.5.1.72). Catalysed by quinolinate synthase: nadA (FRE64_04610).
(3) Quinolinate => Nicotinate D-ribonucleotide. Nicotinate D-ribonucleotide + Diphosphate + CO2 <=> Quinolinate + 5-Phospho-alpha-D-ribose 1-diphosphate (R03348, EC 2.4.2.19). Catalysed by nicotinate-nucleotide pyrophosphorylase (carboxylating): FRE64_01945.
(4) Nicotinate D-ribonucleotide => Deamino-NAD+. ATP + Nicotinate D-ribonucleotide <=> Diphosphate + Deamino-NAD+ (R03005, EC 2.7.7.18). Catalysed by nicotinate-nucleotide adenylyltransferase: FRE64_12245.
(5) Deamino-NAD+ => NAD+. ATP + Deamino-NAD+ + L-Glutamine + H2O <=> AMP + Diphosphate + NAD+ + L-Glutamate (R00257, EC 6.3.5.1). Catalysed by NAD+ synthase (glutamine-hydrolysing): FRE64_12235.

Pantothenate biosynthesis, valine/L-aspartate => pantothenate (module M00119, complete in this genome):
(1) L-Valine <=> 3-Methyl-2-oxobutanoic acid. L-Valine + 2-Oxoglutarate <=> 3-Methyl-2-oxobutanoic acid + L-Glutamate (R01214, EC 2.6.1.42). Catalysed by branched-chain amino acid aminotransferase: FRE64_11185.
(2) 3-Methyl-2-oxobutanoic acid => 2-Dehydropantoate. 5,10-Methylenetetrahydrofolate + 3-Methyl-2-oxobutanoic acid + H2O <=> Tetrahydrofolate + 2-Dehydropantoate (R01226, EC 2.1.2.11). Catalysed by 3-methyl-2-oxobutanoate hydroxymethyltransferase: panB (FRE64_07410).
(3) 2-Dehydropantoate => (R)-Pantoate. (R)-Pantoate + NADP+ <=> 2-Dehydropantoate + NADPH + H+ (R02472, EC 1.1.1.169). Catalysed by 2-dehydropantoate 2-reductase: FRE64_14035.
(4) New starting compound: L-Aspartate => beta-Alanine. L-Aspartate <=> beta-Alanine + CO2 (R00489, EC 4.1.1.11). Catalysed by aspartate 1-decarboxylase: FRE64_12005.
(5) (R)-Pantoate + beta-Alanine => Pantothenate. ATP + (R)-Pantoate + beta-Alanine <=> AMP + Diphosphate + Pantothenate (R02473, EC 6.3.2.1). Catalysed by pantoate ligase / CMP/dCMP kinase: FRE64_08675.

Coenzyme A biosynthesis, pantothenate => CoA (module M00120, complete in this genome):
(1) Pantothenate => D-4'-Phosphopantothenate. ATP + Pantothenate <=> ADP + D-4'-Phosphopantothenate (R03018, EC 2.7.1.33). Catalysed by type III pantothenate kinase: FRE64_06660.
(2) D-4'-Phosphopantothenate => (R)-4'-Phosphopantothenoyl-L-cysteine. CTP + D-4'-Phosphopantothenate + L-Cysteine <=> CMP + Diphosphate + (R)-4'-Phosphopantothenoyl-L-cysteine (R04231, EC 6.3.2.5). Catalysed by phosphopantothenoylcysteine decarboxylase / phosphopantothenate---cysteine ligase: coaBC (FRE64_08530).
(3) (R)-4'-Phosphopantothenoyl-L-cysteine => Pantetheine 4'-phosphate. (R)-4'-Phosphopantothenoyl-L-cysteine <=> Pantetheine 4'-phosphate + CO2 (R03269, EC 4.1.1.36). Catalysed by phosphopantothenoylcysteine decarboxylase / phosphopantothenate---cysteine ligase: coaBC.
(4) Pantetheine 4'-phosphate => Dephospho-CoA. ATP + Pantetheine 4'-phosphate <=> Diphosphate + Dephospho-CoA (R03035, EC 2.7.7.3). Catalysed by pantetheine-phosphate adenylyltransferase: coaD (FRE64_10510).
(5) Dephospho-CoA => CoA. ATP + Dephospho-CoA <=> ADP + CoA (R00130, EC 2.7.1.24). Catalysed by dephospho-CoA kinase: FRE64_12470.

Molybdenum cofactor biosynthesis, GTP => molybdenum cofactor (module M00880, complete in this genome):
(1) GTP => (8S)-3',8-Cyclo-7,8-dihydroguanosine 5'-triphosphate. GTP + S-Adenosyl-L-methionine + Reduced acceptor <=> (8S)-3',8-Cyclo-7,8-dihydroguanosine 5'-triphosphate + 5'-Deoxyadenosine + L-Methionine + Acceptor (R09394, EC 4.1.99.22). Catalysed by GTP 3',8-cyclase: moaA (FRE64_05915).
(2) (8S)-3',8-Cyclo-7,8-dihydroguanosine 5'-triphosphate => Precursor Z. (8S)-3',8-Cyclo-7,8-dihydroguanosine 5'-triphosphate + H2O <=> Precursor Z + Diphosphate (R11372, EC 4.6.1.17). Catalysed by cyclic pyranopterin monophosphate synthase: moaC (FRE64_13855).
(3) Precursor Z => Molybdopterin. Precursor Z + 2 Thiocarboxy-[sulfur-carrier protein] <=> Molybdopterin + 2 Sulfur-carrier protein (R09395, EC 2.8.1.12). Catalysed by molybdopterin synthase catalytic subunit: FRE64_10960.
(4) Molybdopterin => Adenylated molybdopterin. ATP + Molybdopterin <=> Diphosphate + Adenylated molybdopterin (R09726, EC 2.7.7.75). Catalysed by molybdopterin adenylyltransferase: FRE64_14310.
(5) Adenylated molybdopterin => Molybdoenzyme molybdenum cofactor. Adenylated molybdopterin + Molybdate <=> Molybdoenzyme molybdenum cofactor + AMP + H2O (R09735, EC 2.10.1.1). Catalysed by molybdopterin molybdotransferase: FRE64_00885.

Biotin biosynthesis, BioU pathway, pimeloyl-ACP/CoA => biotin (module M00950, complete in this genome):
(1) Pimeloyl-[acyl-carrier protein] => 8-Amino-7-oxononanoate. Pimeloyl-[acyl-carrier protein] + L-Alanine <=> 8-Amino-7-oxononanoate + Acyl-carrier protein + CO2 (R10124, EC 2.3.1.47). Catalysed by 8-amino-7-oxononanoate synthase: bioF (FRE64_12120).
(2) New starting compound: Pimeloyl-CoA => 8-Amino-7-oxononanoate. Pimeloyl-CoA + L-Alanine <=> 8-Amino-7-oxononanoate + CoA + CO2 (R03210, EC 2.3.1.47). Catalysed by 8-amino-7-oxononanoate synthase: bioF.
(3) 8-Amino-7-oxononanoate => 8-Amino-7-(carboxyamino)nonanoate. 8-Amino-7-oxononanoate + Protein lysine + CO2 <=> 8-Amino-7-(carboxyamino)nonanoate + [Protein]-(S)-2-amino-6-oxohexanoate (R12935, EC 2.6.1.121). Catalysed by 8-amino-7-oxononanoate carboxylating dehydrogenase: FRE64_06820.
(4) 8-Amino-7-(carboxyamino)nonanoate => Dethiobiotin. 8-Amino-7-(carboxyamino)nonanoate + ATP <=> Dethiobiotin + ADP + Orthophosphate (R12934, EC 6.3.3.3). Catalysed by dethiobiotin synthetase: bioD (FRE64_04650).
(5) Dethiobiotin => Biotin. Dethiobiotin + Sulfur donor + 2 S-Adenosyl-L-methionine + 2 e- + 2 H+ <=> Biotin + 2 L-Methionine + 2 5'-Deoxyadenosine (R01078, EC 2.8.1.6). Catalysed by biotin synthase: bioB (FRE64_07235).

Lipoic acid biosynthesis, plants and bacteria, octanoyl-ACP => dihydrolipoyl-E2/H (module M00881, complete in this genome):
(1) Octanoyl-[acp] => [Lipoyl-carrier protein E2]-N6-octanoyl-L-lysine. Octanoyl-[acp] + Lipoyl-carrier protein E2 <=> [Lipoyl-carrier protein E2]-N6-octanoyl-L-lysine + Acyl-carrier protein (R12427, EC 2.3.1.181). Catalysed by lipoyl(octanoyl) transferase: lipB (FRE64_10495).
(2) [Lipoyl-carrier protein E2]-N6-octanoyl-L-lysine => Enzyme N6-(dihydrolipoyl)lysine. [Lipoyl-carrier protein E2]-N6-octanoyl-L-lysine + [Fe-S] cluster scaffold protein carrying a [4Fe-4S]2+ cluster + 2 S-Adenosyl-L-methionine + 2 Reduced [2Fe-2S] ferredoxin + 8 H+ <=> Enzyme N6-(dihydrolipoyl)lysine + [Fe-S] cluster scaffold protein + 2 Hydrogen sulfide + 4 Fe2+ + 2 L-Methionine + 2 5'-Deoxyadenosine + 2 Oxidized [2Fe-2S] ferredoxin (R12423, EC 2.8.1.8). Catalysed by lipoyl synthase: lipA (FRE64_02810), lipA (FRE64_03440).
(3) From the substrate of step 1: Octanoyl-[acp] => [Glycine cleavage system H]-N6-octanoyl-L-lysine. Octanoyl-[acp] + Glycine cleavage system H <=> [Glycine cleavage system H]-N6-octanoyl-L-lysine + Acyl-carrier protein (R12428, EC 2.3.1.181). Catalysed by lipoyl(octanoyl) transferase: lipB.
(4) [Glycine cleavage system H]-N6-octanoyl-L-lysine => Dihydrolipoylprotein. [Glycine cleavage system H]-N6-octanoyl-L-lysine + [Fe-S] cluster scaffold protein carrying a [4Fe-4S]2+ cluster + 2 S-Adenosyl-L-methionine + 2 Reduced [2Fe-2S] ferredoxin + 8 H+ <=> Dihydrolipoylprotein + [Fe-S] cluster scaffold protein + 2 Hydrogen sulfide + 4 Fe2+ + 2 L-Methionine + 2 5'-Deoxyadenosine + 2 Oxidized [2Fe-2S] ferredoxin (R12424, EC 2.8.1.8). Catalysed by lipoyl synthase: lipA.

Cobalamin biosynthesis, anaerobic, uroporphyrinogen III => sirohydrochlorin => cobyrinate a,c-diamide (module M00924, partly present):
(1) Uroporphyrinogen III => Precorrin 2. 2 S-Adenosyl-L-methionine + Uroporphyrinogen III <=> 2 S-Adenosyl-L-homocysteine + Precorrin 2 (R03194, EC 2.1.1.107). Catalysed by uroporphyrin-III C-methyltransferase: cobA (FRE64_05235), cobA (FRE64_06395).
(2) Precorrin 2 => Sirohydrochlorin. Reaction R03947.
(3) Sirohydrochlorin => Cobalt-sirohydrochlorin. Sirohydrochlorin + Cobalt ion <=> Cobalt-sirohydrochlorin + 2 H+ (R05807, EC 4.99.1.3). Catalysed by sirohydrochlorin cobaltochelatase: FRE64_00680, FRE64_06400.
(4) Cobalt-sirohydrochlorin => Cobalt-factor III. Cobalt-sirohydrochlorin + S-Adenosyl-L-methionine <=> Cobalt-factor III + S-Adenosyl-L-homocysteine (R05808, EC 2.1.1.151). Catalysed by precorrin-2/cobalt-factor-2 C20-methyltransferase: FRE64_08505.
(5) Cobalt-factor III => Cobalt-precorrin 4. S-Adenosyl-L-methionine + Cobalt-factor III + Reduced acceptor <=> S-Adenosyl-L-homocysteine + Cobalt-precorrin 4 + Acceptor (R11580, EC 2.1.1.272). Catalysed by cobalt-precorrin 5A hydrolase / cobalt-factor III methyltransferase / precorrin-3B C17-methyltransferase: cobJ (FRE64_06350).
(6) Cobalt-precorrin 4 => Cobalt-precorrin 5A. Cobalt-precorrin 4 + S-Adenosyl-L-methionine <=> Cobalt-precorrin 5A + S-Adenosyl-L-homocysteine (R05810, EC 2.1.1.271). Catalysed by precorrin-4/cobalt-precorrin-4 C11-methyltransferase: cobM (FRE64_02910).
(7) Cobalt-precorrin 5A => Cobalt-precorrin 5B. Cobalt-precorrin 5A + H2O <=> Cobalt-precorrin 5B + Acetaldehyde (R07772, EC 3.7.1.12). Catalysed by cobalt-precorrin 5A hydrolase / cobalt-factor III methyltransferase / precorrin-3B C17-methyltransferase: cobJ.
(8) Cobalt-precorrin 5B => Cobalt-precorrin 6. Cobalt-precorrin 5B + S-Adenosyl-L-methionine <=> Cobalt-precorrin 6 + S-Adenosyl-L-homocysteine (R07773, EC 2.1.1.195). Catalysed by cobalt-precorrin-5B (C1)-methyltransferase: FRE64_14925.
(9) Cobalt-precorrin 6 => Cobalt-dihydro-precorrin 6. Cobalt-precorrin 6 + NADH + H+ <=> Cobalt-dihydro-precorrin 6 + NAD+ (R05812, EC 1.3.1.106). Catalysed by precorrin-6A/cobalt-precorrin-6A reductase: FRE64_16350.
(10) Cobalt-dihydro-precorrin 6 => Cobalt-precorrin 7. Cobalt-dihydro-precorrin 6 + S-Adenosyl-L-methionine <=> Cobalt-precorrin 7 + S-Adenosyl-L-homocysteine + CO2 (R07774, EC 2.1.1.196). Catalysed by precorrin-6B C5,15-methyltransferase / cobalt-precorrin-6B C5,C15-methyltransferase: cbiE (FRE64_03400); cobalt-precorrin-6B (C15)-methyltransferase: cbiT (FRE64_01625).
(11) Cobalt-precorrin 7 => Cobalt-precorrin 8. Cobalt-precorrin 7 + S-Adenosyl-L-methionine <=> Cobalt-precorrin 8 + S-Adenosyl-L-homocysteine (R07775, EC 2.1.1.289). Catalysed by precorrin-6B C5,15-methyltransferase / cobalt-precorrin-6B C5,C15-methyltransferase: cbiE.
(12) Cobalt-precorrin 8 <=> Cobyrinate (R05814, EC 5.4.99.60). Catalysed by precorrin-8X/cobalt-precorrin-8 methylmutase: FRE64_03405, FRE64_04200.
(13) Cobyrinate => Cob(II)yrinate a,c diamide. Cobyrinate + 2 L-Glutamine + 2 ATP + 2 H2O <=> Cob(II)yrinate a,c diamide + 2 L-Glutamate + 2 ADP + 2 Orthophosphate (R05815, EC 6.3.5.11). Catalysed by cobyrinic acid a,c-diamide synthase: FRE64_01400.

Phylloquinone biosynthesis, chorismate (+ phytyl-PP) => phylloquinol (module M00932, partly present):
(1) Chorismate <=> Isochorismate (R01717, EC 5.4.4.2). Catalysed by menaquinone-specific isochorismate synthase: FRE64_02680.
(2) Isochorismate => 2-Succinyl-5-enolpyruvyl-6-hydroxy-3-cyclohexene-1-carboxylate. Isochorismate + 2-Oxoglutarate <=> 2-Succinyl-5-enolpyruvyl-6-hydroxy-3-cyclohexene-1-carboxylate + CO2 (R08165, EC 2.2.1.9). Catalysed by 2-succinyl-5-enolpyruvyl-6-hydroxy-3-cyclohexene-1-carboxylate synthase: menD (FRE64_15520).
(3) 2-Succinyl-5-enolpyruvyl-6-hydroxy-3-cyclohexene-1-carboxylate => (1R,6R)-6-Hydroxy-2-succinylcyclohexa-2,4-diene-1-carboxylate. Reaction R08166.
(4) (1R,6R)-6-Hydroxy-2-succinylcyclohexa-2,4-diene-1-carboxylate => 2-Succinylbenzoate. 2-Succinylbenzoate + H2O <=> (1R,6R)-6-Hydroxy-2-succinylcyclohexa-2,4-diene-1-carboxylate (R04031, EC 4.2.1.113). Catalysed by o-succinylbenzoate synthase: FRE64_02030.
(5) 2-Succinylbenzoate => 2-Succinylbenzoyl-CoA. ATP + 2-Succinylbenzoate + CoA <=> AMP + Diphosphate + 2-Succinylbenzoyl-CoA (R04030, EC 6.2.1.26). Catalysed by o-succinylbenzoate---CoA ligase: FRE64_02035.
(6) 2-Succinylbenzoyl-CoA => 1,4-Dihydroxy-2-naphthoyl-CoA. 2-Succinylbenzoyl-CoA <=> 1,4-Dihydroxy-2-naphthoyl-CoA + H2O (R07263, EC 4.1.3.36). Catalysed by naphthoate synthase: menB (FRE64_13675).
(7) 1,4-Dihydroxy-2-naphthoyl-CoA => 1,4-Dihydroxy-2-naphthoate. 1,4-Dihydroxy-2-naphthoyl-CoA + H2O <=> 1,4-Dihydroxy-2-naphthoate + CoA (R07262, EC 3.1.2.28). Catalysed by 1,4-dihydroxy-2-naphthoyl-CoA hydrolase: FRE64_09790.
(8) 1,4-Dihydroxy-2-naphthoate => 2-Carboxy-1,4-naphthoquinone. Reaction R12254.
(9) 2-Carboxy-1,4-naphthoquinone + Phytyl diphosphate => 2-Phytyl-1,4-naphthoquinone. Phytyl diphosphate + 2-Carboxy-1,4-naphthoquinone <=> 2-Phytyl-1,4-naphthoquinone + Diphosphate + CO2 (R12255, EC 2.5.1.130). Catalysed by 2-carboxy-1,4-naphthoquinone phytyltransferase: FRE64_02685.
(10) 2-Phytyl-1,4-naphthoquinone => Demethylphylloquinol. 2-Phytyl-1,4-naphthoquinone + NADPH + H+ <=> Demethylphylloquinol + NADP+ (R11061, EC 1.6.5.12). Catalysed by demethylphylloquinone reductase: FRE64_05310.
(11) Demethylphylloquinol => Phylloquinol. Demethylphylloquinol + S-Adenosyl-L-methionine <=> Phylloquinol + S-Adenosyl-L-homocysteine (R04994, EC 2.1.1.329). Catalysed by demethylphylloquinol methyltransferase: ubiE (FRE64_10265).

Cobalamin biosynthesis, aerobic, uroporphyrinogen III => precorrin 2 => cobyrinate a,c-diamide (module M00925, partly present):
(1) Uroporphyrinogen III => Precorrin 2. Reaction R03194 (cobA), as in step 1 of module M00924.
(2) Precorrin 2 => Precorrin 3A. S-Adenosyl-L-methionine + Precorrin 2 <=> S-Adenosyl-L-homocysteine + Precorrin 3A + H+ (R03948, EC 2.1.1.130). Catalysed by precorrin-2/cobalt-factor-2 C20-methyltransferase: FRE64_08505.
(3) Precorrin 3A => Precorrin 3B. Reaction R05217.
(4) Precorrin 3B => Precorrin 4. S-Adenosyl-L-methionine + Precorrin 3B <=> S-Adenosyl-L-homocysteine + Precorrin 4 (R05180, EC 2.1.1.131). Catalysed by cobalt-precorrin 5A hydrolase / cobalt-factor III methyltransferase / precorrin-3B C17-methyltransferase: cobJ.
(5) Precorrin 4 => Precorrin 5. S-Adenosyl-L-methionine + Precorrin 4 <=> S-Adenosyl-L-homocysteine + Precorrin 5 (R05181, EC 2.1.1.133). Catalysed by precorrin-4/cobalt-precorrin-4 C11-methyltransferase: cobM.
(6) Precorrin 5 => Precorrin 6X. Reaction R05219.
(7) Precorrin 6X => Precorrin 6Y. Precorrin 6Y + NADP+ <=> Precorrin 6X + NADPH + H+ (R05150, EC 1.3.1.54). Catalysed by precorrin-6A/cobalt-precorrin-6A reductase: FRE64_16350.
(8) Precorrin 6Y => Precorrin 8X. 2 S-Adenosyl-L-methionine + Precorrin 6Y <=> 2 S-Adenosyl-L-homocysteine + Precorrin 8X + CO2 (R05149, EC 2.1.1.132). Catalysed by precorrin-6B C5,15-methyltransferase / cobalt-precorrin-6B C5,C15-methyltransferase: cbiE.
(9) Precorrin 8X <=> Hydrogenobyrinate (R05177, EC 5.4.99.61). Catalysed by precorrin-8X/cobalt-precorrin-8 methylmutase: FRE64_03405, FRE64_04200.
(10) Hydrogenobyrinate => Hydrogenobyrinate a,c diamide. Hydrogenobyrinate + 2 L-Glutamine + 2 ATP + 2 H2O <=> Hydrogenobyrinate a,c diamide + 2 Orthophosphate + 2 L-Glutamate + 2 ADP (R05224, EC 6.3.5.9). Catalysed by cobyrinic acid a,c-diamide synthase: FRE64_01400.
(11) Hydrogenobyrinate a,c diamide => Cob(II)yrinate a,c diamide. Hydrogenobyrinate a,c diamide + Cobalt ion + ATP + H2O <=> Cob(II)yrinate a,c diamide + Orthophosphate + ADP + H+ (R05227, EC 6.6.1.2). Catalysed by cobaltochelatase CobN: cobN (FRE64_09045).

Riboflavin biosynthesis, plants and bacteria, GTP => riboflavin/FMN/FAD (module M00125, partly present):
(1) GTP => 2,5-Diamino-6-(5-phospho-D-ribosylamino)pyrimidin-4(3H)-one. GTP + 4 H2O <=> Formate + 2,5-Diamino-6-(5-phospho-D-ribosylamino)pyrimidin-4(3H)-one + 2 Orthophosphate (R00425, EC 3.5.4.25). Catalysed by 3,4-dihydroxy 2-butanone 4-phosphate synthase / GTP cyclohydrolase II: ribA (FRE64_10795).
(2) 2,5-Diamino-6-(5-phospho-D-ribosylamino)pyrimidin-4(3H)-one => 5-Amino-6-(5'-phosphoribosylamino)uracil. 2,5-Diamino-6-(5-phospho-D-ribosylamino)pyrimidin-4(3H)-one + H2O <=> 5-Amino-6-(5'-phosphoribosylamino)uracil + Ammonia (R03459, EC 3.5.4.26). Catalysed by diaminohydroxyphosphoribosylaminopyrimidine deaminase / 5-amino-6-(5-phosphoribosylamino)uracil reductase: ribD (FRE64_01535).
(3) 5-Amino-6-(5'-phosphoribosylamino)uracil => 5-Amino-6-(5'-phospho-D-ribitylamino)uracil. 5-Amino-6-(5'-phospho-D-ribitylamino)uracil + NADP+ <=> 5-Amino-6-(5'-phosphoribosylamino)uracil + NADPH + H+ (R03458, EC 1.1.1.193). Catalysed by diaminohydroxyphosphoribosylaminopyrimidine deaminase / 5-amino-6-(5-phosphoribosylamino)uracil reductase: ribD.
(4) 5-Amino-6-(5'-phospho-D-ribitylamino)uracil => 5-Amino-6-(1-D-ribitylamino)uracil. Reaction R07280.
(5) New starting compound: D-Ribulose 5-phosphate => L-3,4-Dihydroxybutan-2-one 4-phosphate. D-Ribulose 5-phosphate <=> L-3,4-Dihydroxybutan-2-one 4-phosphate + Formate (R07281, EC 4.1.99.12). Catalysed by 3,4-dihydroxy 2-butanone 4-phosphate synthase / GTP cyclohydrolase II: ribA.
